Organism: Rattus norvegicus
Category: Metabolic

Summary:
A triglyceride (TG, triacylglycerol, TAG, or triacylglyceride) is an ester derived from glycerol and three fatty acids. Triglycerides are the main constituents of body fat in humans and other animals, as well as vegetable fat. They are also present in the blood to enable the bidirectional transference of adipose fat and blood glucose from the liver, and are a major component of human skin oils (Wikipedia). De novo biosynthesis of triglycerides is also known as the phosphatidic acid pathway, and it is mainly associated with the liver and adipose tissue. All membrane-localized enzymes are coloured dark green in the image. First, dihydroxyacetone phosphate (or glycerone phosphate) from glycolysis is used by the cytosolic enzyme glycerol-3-phosphate dehydrogenase [NAD(+)] to synthesize sn-glycerol 3-phosphate. Second, the mitochondrial outer membrane enzyme glycerol-3-phosphate acyltransferase esterifies an acyl-group to the sn-1 position of sn-glycerol 3-phosphate to form 1-acyl-sn-glycerol 3-phosphate (lysophosphatidic acid or LPA). The next three steps are localized to the endoplasmic reticulum membrane. The enzyme 1-acyl-sn-glycerol-3-phosphate acyltransferase converts LPA into phosphatidic acid (1,2-diacyl-sn-glycerol 3-phosphate) by esterifying an acyl-group to the sn-2 position of the glycerol backbone. Next, magnesium-dependent phosphatidate phosphatase catalyzes the conversion of phosphatidic acid into diacylglycerol. Last, the enzyme diacylglycerol O-acyltransferase synthesizes triacylglycerol from diacylglycerol and a fatty acyl-CoA.

Reactions and transport:
1. NADH + Dihydroxyacetone phosphate + Hydrogen Ion => NAD + Glycerol 3-phosphate; catalyst: Glycerol-3-phosphate dehydrogenase [NAD(+)], cytoplasmic (Gpd1l)
2. Meadoyl-CoA + Glycerol 3-phosphate => Coenzyme A + LPA(20:3(5Z,8Z,11Z)/0:0); catalyst: Glycerol-3-phosphate acyltransferase 2, mitochondrial (Gpat2)
3. Transport: LPA(20:3(5Z,8Z,11Z)/0:0) [Mitochondrial Outer Membrane] => LPA(20:3(5Z,8Z,11Z)/0:0) [Endoplasmic Reticulum Membrane]
4. LPA(20:3(5Z,8Z,11Z)/0:0) + Eicosatetraenoyl-CoA => Coenzyme A + PA(20:3(5Z,8Z,11Z)/20:4(8Z,11Z,14Z,17Z)); catalyst: 1-acylglycerol-3-phosphate O-acyltransferase 1
5. Water + PA(20:3(5Z,8Z,11Z)/20:4(8Z,11Z,14Z,17Z)) => DG(20:3(5Z,8Z,11Z)/20:4(8Z,11Z,14Z,17Z)/0:0) + Phosphate; catalyst: Lipin 2
6. Eicosapentaenoyl-CoA + DG(20:3(5Z,8Z,11Z)/20:4(8Z,11Z,14Z,17Z)/0:0) => Coenzyme A + TG(20:3(5Z,8Z,11Z)/20:4(8Z,11Z,14Z,17Z)/20:5(5Z,8Z,11Z,14Z,17Z)); catalyst: Diacylglycerol O-acyltransferase (Dgat1)

Linked pathways:
Glycolysis via Dihydroxyacetone phosphate

Proteins:
Glycerol-3-phosphate dehydrogenase [NAD(+)] (Gpd1l, D3ZAP9); Glycerol-3-phosphate acyltransferase 2, mitochondrial (Gpat2, D3ZI76); 1-acylglycerol-3-phosphate O-acyltransferase 1; Lipin 2; Diacylglycerol O-acyltransferase 1 (Dgat1, Q9ERM3)

Metabolites:
Coenzyme A; DG(20:3(5Z,8Z,11Z)/20:4(8Z,11Z,14Z,17Z)/0:0); Dihydroxyacetone phosphate; Eicosapentaenoyl-CoA; Eicosatetraenoyl-CoA; Glycerol 3-phosphate; Hydrogen Ion; LPA(20:3(5Z,8Z,11Z)/0:0); Meadoyl-CoA; NAD; NADH; PA(20:3(5Z,8Z,11Z)/20:4(8Z,11Z,14Z,17Z)); Phosphate; TG(20:3(5Z,8Z,11Z)/20:4(8Z,11Z,14Z,17Z)/20:5(5Z,8Z,11Z,14Z,17Z)); Water

Pathway: De Novo Triacylglycerol Biosynthesis TG(20:3(5Z,8Z,11Z)/20:4(8Z,11Z,14Z,17Z)/20:5(5Z,8Z,11Z,14Z,17Z)) (SMP0091905, PW092926)